One subsystem of Model Exported from COBRA Toolbox (emilpaulitz/PCM), a genome-scale metabolic model of an organism or community that the file does not name: 10 reactions and 2 genes.

1. UTP:alpha-D-galactose-1-phosphate uridylyltransferase, EC 2.7.7.10, 2.7.7.64
   Uridine triphosphate + alpha-D-Galactose 1-phosphate + 0.448082 prot_standard => Diphosphate, Pyrophosphate + UDP-alpha-D-galactose + H+, proton  (chloroplast)
   Note: Evidence and GPR from Uniprot or BRENDA

2. UTP:alpha-D-galactose-1-phosphate uridylyltransferase (reversible), EC 2.7.7.10, 2.7.7.64
   Diphosphate, Pyrophosphate + UDP-alpha-D-galactose + H+, proton + 0.448082 prot_standard => Uridine triphosphate + alpha-D-Galactose 1-phosphate  (chloroplast)
   Note: Evidence and GPR from Uniprot or BRENDA

3. UDPG pyrophosphorylase, EC 2.7.7.9
   Uridine triphosphate + H+, proton + Glucose 1-phosphate + 0.0365105 prot_G00942 => Diphosphate, Pyrophosphate + UDP-Glucose  (chloroplast)
   Genes: ATJea_3G51440

4. UDPG pyrophosphorylase (reversible), EC 2.7.7.9
   Diphosphate, Pyrophosphate + UDP-Glucose + 0.0365105 prot_G00942 => Uridine triphosphate + H+, proton + Glucose 1-phosphate  (chloroplast)
   Genes: ATJea_3G51440

5. UDP-glucose:alpha-D-galactose-1-phosphate uridylyltransferase (reversible), EC 2.7.7.12
   UDP-alpha-D-galactose + 2 H+, proton + Glucose 1-phosphate + 0.448082 prot_standard => UDP-Glucose + alpha-D-Galactose 1-phosphate  (chloroplast)
   Note: Evidence and GPR from Uniprot or BRENDA

6. UDP-glucose:alpha-D-galactose-1-phosphate uridylyltransferase, EC 2.7.7.12
   UDP-Glucose + alpha-D-Galactose 1-phosphate + 0.448082 prot_standard => UDP-alpha-D-galactose + 2 H+, proton + Glucose 1-phosphate  (chloroplast)
   Note: Evidence and GPR from Uniprot or BRENDA

7. UDPG epimerase (reversible), EC 5.1.3.2
   UDP-alpha-D-galactose + 0.189371 prot_G00437 => UDP-Glucose  (chloroplast)
   Genes: ATJea_2G37980

8. UDPG epimerase, EC 5.1.3.2
   UDP-Glucose + 0.189371 prot_G00437 => UDP-alpha-D-galactose  (chloroplast)
   Genes: ATJea_2G37980

9. ATP:alpha-D-galactose 1-phosphotransferase, EC 2.7.1.6
   Adenosine 5-triphosphate + H+, proton + alpha-D-Galactose + 0.448082 prot_standard => Adenosine 5-diphosphate + alpha-D-Galactose 1-phosphate  (chloroplast)
   Note: Evidence and GPR from Uniprot or BRENDA

10. ATP:alpha-D-galactose 1-phosphotransferase (reversible), EC 2.7.1.6
   Adenosine 5-diphosphate + alpha-D-Galactose 1-phosphate + 0.448082 prot_standard => Adenosine 5-triphosphate + H+, proton + alpha-D-Galactose  (chloroplast)
   Note: Evidence and GPR from Uniprot or BRENDA

Genes: ATJea_2G37980, ATJea_3G51440

Subsystem: MetaCyc:stachyose degradation